Peptidoglycan biosynthesis in an organism or community that the file does not name
Subsystem of bin10.mdl (vicru93/Community-scale-metabolic-modelling-in-AD), a genome-scale metabolic model of an organism or community that the file does not name. It holds 8 reactions and 14 genes.
The model file names no subsystems; reactions are grouped by the subsystem or pathway that their identifiers have in BiGG, VMH, KEGG or MetaCyc, so a group may be only a fragment of its pathway.

reaction | equation | compartment | EC | gene rule | PMID
UDP-N-acetylmuramoyl-L-alanyl-D-glutamyl-L-lysine:alanyl-D-alanine | ATP + Ala-Ala + UDP-N-acetylmuramoyl-L-alanyl-gamma-D-glutamyl-L-lysine -> ADP + Phosphate + H+ + UDPMurAc(oyl-L-Ala-D-gamma-Glu-L-Lys-D-Ala-D-Ala) | cytosol | 6.3.2.10 | g_Roseburia_Cs_.CDS.1172_mRNA and g_Roseburia_Cs_.CDS.1172 | -
UDPMurAc(oyl-L-Ala-D-gamma-Glu-L-Lys-D-Ala-D-Ala):undecaprenyl-phosphate phospho-N-acetylmuramoyl-pentapeptide-transferase | Undecaprenylphosphate + UDPMurAc(oyl-L-Ala-D-gamma-Glu-L-Lys-D-Ala-D-Ala) <-> UMP + MurAc(oyl-L-Ala-D-gamma-Glu-L-Lys-D-Ala-D-Ala)-diphospho- undecaprenol | cytosol | 2.7.8.13 | g_Roseburia_Cs_.CDS.2786 and g_Roseburia_Cs_.CDS.701 and g_Roseburia_Cs_.CDS.701_mRNA and g_Roseburia_Cs_.CDS.2786_mRNA | -
UDP-N-acetylmuramoyl-L-alanyl-gamma-D-glutamyl-meso-2,6-diaminopimeloyl-D-alanyl-D-alanine:undecaprenyl-phosphate phospho-N-acetylmuramoyl-pentapeptide-transferase | Undecaprenylphosphate + UDP-N-acetylmuramoyl-L-alanyl-D-glutamyl-6-carboxy-L-lysyl-D-alanyl- D-alanine <-> UMP + Undecaprenyl-diphospho-N-acetylmuramoyl-L-alanyl-D-glutamyl-meso-2-6-diaminopimeloyl-D-alanyl-D-alanine | cytosol | 2.7.8.13 | g_Roseburia_Cs_.CDS.2786 and g_Roseburia_Cs_.CDS.701 and g_Roseburia_Cs_.CDS.701_mRNA and g_Roseburia_Cs_.CDS.2786_mRNA | -
UDP-N-acetyl-D-glucosamine:undecaprenyl-diphospho-N-acetylmuramoyl-L-alanyl-gamma-D-glutamyl-meso-2,6-diaminopimeloyl-D-alanyl-D-alanine 4-beta-N-acetylglucosaminlytransferase | UDP-N-acetylglucosamine + Undecaprenyl-diphospho-N-acetylmuramoyl-L-alanyl-D-glutamyl-meso-2-6-diaminopimeloyl-D-alanyl-D-alanine <-> UDP + Undecaprenyl-diphospho-N-acetylmuramoyl--N-acetylglucosamine-L-ala-D-glu-meso-2-6-diaminopimeloyl-D-ala-D-ala | cytosol | 2.4.1.227 | g_Roseburia_Cs_.CDS.2267_mRNA and g_Roseburia_Cs_.CDS.2267 | -
Undecaprenyl-diphospho-N-acetylmuramoyl-(N-acetylglucosamine)- | ATP + NH3 + Undecaprenyl-diphospho-N-acetylmuramoyl--N-acetylglucosamine-L-ala-D-glu-meso-2-6-diaminopimeloyl-D-ala-D-ala -> ADP + Phosphate + H+ + Undecaprenyl-diphospho-N-acetylmuramoyl-(N-acetylglucosamine)-L-alanyl-D-glutaminyl-meso-2,6-diaminopimeloyl-D-alanyl-D-alanine | cytosol | 6.3.1.2 | g_Roseburia_Cs_.CDS.427 and g_Roseburia_Cs_.CDS.427_mRNA and g_Roseburia_Cs_.CDS.631_mRNA and g_Roseburia_Cs_.CDS.631 | -
UDP-N-acetyl-D-glucosamine:N-acetyl-alpha-D-muramyl(oyl-L-Ala-gamma-D-Glu-L-Lys-D-Ala-D-Ala)-diphosphoundecaprenol 4-beta-N-acetylglucosaminlytransferase | UDP-N-acetylglucosamine + MurAc(oyl-L-Ala-D-gamma-Glu-L-Lys-D-Ala-D-Ala)-diphospho- undecaprenol <-> UDP + Undecaprenyl-diphospho-N-acetylmuramoyl-(N-acetylglucosamine)-L-alanyl-gamma-D-glutamyl-L-lysyl-D-alanyl-D-alanine | cytosol | 2.4.1.227 | g_Roseburia_Cs_.CDS.2267_mRNA and g_Roseburia_Cs_.CDS.2267 | -
Undecaprenyl-diphospho-N-acetylmuramoyl-(N-acetylglucosamine)-L-alanyl-gamma-D-glutamyl-L-lysyl-D-alanyl-D-alanine:ammonia ligase (ADP-forming) | ATP + NH3 + Undecaprenyl-diphospho-N-acetylmuramoyl-(N-acetylglucosamine)-L-alanyl-gamma-D-glutamyl-L-lysyl-D-alanyl-D-alanine -> ADP + Phosphate + H+ + Undecaprenyl-diphospho-N-acetylmuramoyl-(N-acetylglucosamine)-L-alanyl-D-isoglutaminyl-L-lysyl-D-alanyl-D-alanine | cytosol | 6.3.5.- | g_Roseburia_Cs_.CDS.427 and g_Roseburia_Cs_.CDS.427_mRNA and g_Roseburia_Cs_.CDS.631_mRNA and g_Roseburia_Cs_.CDS.631 | -
Undecaprenyl-diphosphate phosphohydrolase | H2O + Bactoprenyl diphosphate -> Phosphate + 2 H+ + Undecaprenylphosphate | cytosol | 3.6.1.27 | g_Roseburia_Cs_.CDS.1773 and g_Roseburia_Cs_.CDS.1773_mRNA | -